One subsystem of iSS1393 (opencobra/cobratoolbox), a genome-scale metabolic model of Mus musculus: 13 reactions and 12 genes.

- 2 H2O + NAD+ + D-glucurono-6,3-lactone => 3 H+ + NADH + D-Glucarate in the mitochondrion. D-Glucuronolactone:NAD+ oxidoreductase, mitochondrial (EC 1.2.1.3), encoded by Aldh4a1 or Aldh2 or Aldh4a1 or Aldh1b1.
- H+ + L-gulonate <=> H2O + L-gulono-1,4-lactone in the endoplasmic reticulum. gluconolactonase, endoplasmic reticulum (EC 3.1.1.17, 3.1.1.25), no gene assigned.
- NADP+ + L-gulono-1,4-lactone <=> H+ + NADPH + D-glucurono-6,3-lactone in the cytosol. glucuronolactone reductase (EC 1.1.1.20), no gene assigned.
- 2 H2O + NAD+ + D-glucurono-6,3-lactone => 3 H+ + NADH + D-Glucarate in the cytosol. D-Glucuronolactone:NAD+ oxidoreductase (EC 1.2.1.3), encoded by Aldh1a2 or Aldh9a1 or Aldh3a1 or Aldh3b1 or Aldh1a3 or Aldh1a1 or Aldh3a2 or Aldh1a2 or Aldh1a2.
- H+ + D-Glucuronate <=> H2O + D-glucurono-6,3-lactone in the endoplasmic reticulum. uronolactonase, endoplasmic reticulum (EC 3.1.1.19), no gene assigned.
- 2 H+ + L-Ascorbate + 2 Superoxide anion => 2 Hydrogen peroxide + dehydroascorbide(1-) in the cytosol. ascorbic acid oxidase, no gene assigned.
- H2O + dehydroascorbide(1-) => H+ + 2,3-Dioxo-L-gulonate in the cytosol. L-Dehydroascorbate lactonohydrolase (EC 3.1.1.17), no gene assigned.
- H2O + 2,3-Dioxo-L-gulonate => CO2 + L-lyxonate in the cytosol. 2,3-dioxo-L-gulonate decarboxylase (L-lyxonate-forming) (EC 4.1.1.-), no gene assigned.
- H2O + 2,3-Dioxo-L-gulonate => CO2 + L-xylonate in the cytosol. 2,3-dioxo-L-gulonate decarboxylase (L-xylonate-forming) (EC 4.1.1.-), no gene assigned.
- Hydrogen peroxide + 2,3-Dioxo-L-gulonate => 2 H+ + oxalate(2-) + L-threonate in the cytosol. 2,3-dioxo-L-gulonate:hydrogen peroxide oxireductase, no gene assigned.
- H2O + 2,3-Dioxo-L-gulonate => H+ + oxalate(2-) + L-erythrulose in the cytosol. 2,3-dioxo-L-gulonate:hydrogen peroxide oxireductase, no gene assigned.
- H+ + NADPH + dehydroascorbide(1-) => NADP+ + L-Ascorbate in the cytosol. dehydroascorbate reductase, encoded by Glrx or Glrx2 or Glrx2.
- dehydroascorbide(1-) + 2 Reduced glutathione => L-Ascorbate + Oxidized glutathione in the cytosol. Glutathione dehydrogenase (dehydroascorbate reductase) (EC 1.8.5.1), no gene assigned.

Genes: Glrx, Glrx2, Aldh1a2, Aldh9a1, Aldh3a1, Aldh3b1, Aldh1a3, Aldh1a1, Aldh3a2, Aldh4a1, Aldh2, Aldh1b1

Subsystem: Ascorbate and Aldarate Metabolism